Bifidobacterium_pseudocatenulatum (ChildrenGutMicrobialGEMs): Thiamine metabolism
Organism: Bifidobacterium pseudocatenulatum
7 reactions.

- H+ + Glyceraldehyde3-phosphate + Pyruvate → CO2 + 1-deoxy-D-xylulose5-phosphate in the cyrosol. 1-Deoxy-D-xylulose-5-phosphate pyruvate-lyase (carboxylating) (EC 2.2.1.7), no gene assigned.
- H2O + Thiamin ⇌ H+ + Toxopyrimidine + 4-Methyl-5--2-hydroxyethyl-thiazole in the cyrosol. Thiamin hydrolase (EC 3.5.99.2), no gene assigned.
- ATP + Toxopyrimidine ⇌ ADP + 4-Amino-5-phosphomethyl-2-methylpyrimidine in the cyrosol. ATP:4-amino-5-hydroxymethyl-2-methylpyrimidine 5-phosphotransferase (EC 2.7.1.49), no gene assigned.
- ATP + 4-Amino-5-phosphomethyl-2-methylpyrimidine ⇌ ADP + 4-Amino-2-methyl-5-diphosphomethylpyrimidine in the cyrosol. ATP:4-amino-2-methyl-5-phosphomethylpyrimidine phosphotransferase (EC 2.7.4.7), no gene assigned.
- H+ + 4-Methyl-5--2-phosphoethyl-thiazole + 4-Amino-2-methyl-5-diphosphomethylpyrimidine ⇌ PPi + Thiamine phosphate in the cyrosol. 2-Methyl-4-amino-5-hydroxymethylpyrimidine-diphosphate:4-methyl-5- (EC 2.5.1.3), no gene assigned.
- ATP + 4-Methyl-5--2-hydroxyethyl-thiazole ⇌ ADP + 4-Methyl-5--2-phosphoethyl-thiazole in the cyrosol. ATP:4-methyl-5-(2-hydroxyethyl)-thiazole 2-phosphotransferase (EC 2.7.1.50), no gene assigned.
- ATP + Thiamin ⇌ AMP + TPP in the cyrosol. ATP:thiamin pyrophosphotransferase (EC 2.7.6.2), no gene assigned.